Pathway: Carbon metabolism - Qipengyuania flava
KEGG pathway efv01200
Organism: Qipengyuania flava (Prokaryotes > Bacteria > Alphaproteobacteria > Qipengyuania)
Genes are placed on KEGG's reference pathway by orthology. The organism may not use every step.
Class: Pathway map

Carbon metabolism is the most basic aspect of life. This map presents an overall view of central carbon metabolism, where the number of carbons is shown for each compound denoted by a circle, excluding a cofactor (CoA, CoM, THF, or THMPT) that is replaced by an asterisk. The map contains carbon utilization pathways of glycolysis (map00010), pentose phosphate pathway (map00030), and citrate cycle (map00020), and six known carbon fixation pathways (map00710 and map00720) as well as some pathways of methane metabolism (map00680). The six carbon fixation pathways are: (1) reductive pentose phosphate cycle (Calvin cycle) in plants and cyanobacteria that perform oxygenic photosynthesis, (2) reductive citrate cycle in photosynthetic green sulfur bacteria and some chemolithoautotrophs, (3) 3-hydroxypropionate bi-cycle in photosynthetic green nonsulfur bacteria, two variants of 4-hydroxybutyrate pathways in Crenarchaeota called (4) hydroxypropionate-hydroxybutyrate cycle and (5) dicarboxylate-hydroxybutyrate cycle, and (6) reductive acetyl-CoA pathway in methanogenic bacteria.

## Citrate cycle (TCA cycle, Krebs cycle) (module M00009, complete in this genome)
1) Acetyl-CoA + Oxaloacetate <=> Citrate. Citrate + CoA <=> Acetyl-CoA + H2O + Oxaloacetate (R00351, EC 2.3.3.1). Catalysed by citrate synthase: CHH26_07915.
2) Citrate => Isocitrate. Citrate <=> cis-Aconitate + H2O (R01325, EC 4.2.1.3). Catalysed by aconitate hydratase: acnA (CHH26_14970). Then: Isocitrate <=> cis-Aconitate + H2O (R01900, EC 4.2.1.3). Catalysed by aconitate hydratase: acnA. Alternatively: Citrate <=> Isocitrate (R01324, EC 4.2.1.3). Catalysed by aconitate hydratase: acnA.
3) Isocitrate => 2-Oxoglutarate. Isocitrate + NADP+ <=> Oxalosuccinate + NADPH + H+ (R01899, EC 1.1.1.42). Catalysed by isocitrate dehydrogenase: CHH26_06725. Then: Oxalosuccinate <=> 2-Oxoglutarate + CO2 (R00268, EC 1.1.1.42). Catalysed by isocitrate dehydrogenase: CHH26_06725. Alternatively: Isocitrate + NADP+ <=> 2-Oxoglutarate + CO2 + NADPH + H+ (R00267, EC 1.1.1.42). Catalysed by isocitrate dehydrogenase: CHH26_06725.
4) 2-Oxoglutarate + Enzyme N6-(lipoyl)lysine => [Dihydrolipoyllysine-residue succinyltransferase] S-succinyldihydrolipoyllysine. 2-Oxoglutarate + Thiamin diphosphate <=> 3-Carboxy-1-hydroxypropyl-ThPP + CO2 (R00621, EC 1.2.4.2). Catalysed by 2-oxoglutarate dehydrogenase E1 component: CHH26_06465. Then: 3-Carboxy-1-hydroxypropyl-ThPP + Enzyme N6-(lipoyl)lysine <=> [Dihydrolipoyllysine-residue succinyltransferase] S-succinyldihydrolipoyllysine + Thiamin diphosphate (R03316, EC 1.2.4.2). Catalysed by 2-oxoglutarate dehydrogenase E1 component: CHH26_06465. Alternatively: 2-Oxoglutarate + Enzyme N6-(lipoyl)lysine <=> [Dihydrolipoyllysine-residue succinyltransferase] S-succinyldihydrolipoyllysine + CO2 (R01700, EC 1.2.4.2). Catalysed by 2-oxoglutarate dehydrogenase E1 component: CHH26_06465.
5) [Dihydrolipoyllysine-residue succinyltransferase] S-succinyldihydrolipoyllysine => Succinyl-CoA + Enzyme N6-(dihydrolipoyl)lysine. Succinyl-CoA + Enzyme N6-(dihydrolipoyl)lysine <=> CoA + [Dihydrolipoyllysine-residue succinyltransferase] S-succinyldihydrolipoyllysine (R02570, EC 2.3.1.61). Catalysed by 2-oxoglutarate dehydrogenase E2 component (dihydrolipoamide succinyltransferase): CHH26_06460.
6) Enzyme N6-(dihydrolipoyl)lysine => Enzyme N6-(lipoyl)lysine. Enzyme N6-(dihydrolipoyl)lysine + NAD+ <=> Enzyme N6-(lipoyl)lysine + NADH + H+ (R07618, EC 1.8.1.4). Catalysed by dihydrolipoyl dehydrogenase: lpdA (CHH26_06455), lpdA (CHH26_08255).
* Alternative to steps 4-5: 2-Oxoglutarate <=> Succinyl-CoA. 2 Reduced ferredoxin + Succinyl-CoA + CO2 + 2 H+ <=> 2 Oxidized ferredoxin + 2-Oxoglutarate + CoA (R01197, EC 1.2.7.11, 1.2.7.3). Catalysed by 2-oxoglutarate/2-oxoacid ferredoxin oxidoreductase subunit alpha: CHH26_07455; 2-oxoglutarate/2-oxoacid ferredoxin oxidoreductase subunit beta: CHH26_07465.
7) Succinyl-CoA <=> Succinate. ATP + Succinate + CoA <=> ADP + Orthophosphate + Succinyl-CoA (R00405, EC 6.2.1.5). Catalysed by succinyl-CoA synthetase alpha subunit: CHH26_06470; succinyl-CoA synthetase beta subunit: CHH26_01440.
8) Succinate <=> Fumarate. Quinone + Succinate <=> Hydroquinone + Fumarate (R02164, EC 1.3.5.1). Catalysed by succinate dehydrogenase flavoprotein subunit: CHH26_07370; succinate dehydrogenase iron-sulfur subunit: CHH26_07695; succinate dehydrogenase cytochrome b subunit: sdhC (CHH26_07360); succinate dehydrogenase membrane anchor subunit: sdhD (CHH26_07365).
9) Fumarate <=> (S)-Malate. (S)-Malate <=> Fumarate + H2O (R01082, EC 4.2.1.2). Catalysed by fumarate hydratase, class II: CHH26_14675.
10) (S)-Malate <=> Oxaloacetate. (S)-Malate + NAD+ <=> Oxaloacetate + NADH + H+ (R00342, EC 1.1.1.37). Catalysed by malate dehydrogenase: mdh (CHH26_06480).

## Glycolysis, core module involving three-carbon compounds (module M00002, complete in this genome)
1) Glycerone phosphate <=> D-Glyceraldehyde 3-phosphate. D-Glyceraldehyde 3-phosphate <=> Glycerone phosphate (R01015, EC 5.3.1.1). Catalysed by triosephosphate isomerase (TIM): CHH26_07970.
2) D-Glyceraldehyde 3-phosphate <=> 3-Phospho-D-glyceroyl phosphate. D-Glyceraldehyde 3-phosphate + Orthophosphate + NAD+ <=> 3-Phospho-D-glyceroyl phosphate + NADH + H+ (R01061, EC 1.2.1.12). Catalysed by glyceraldehyde 3-phosphate dehydrogenase (phosphorylating): gap (CHH26_09215).
3) 3-Phospho-D-glyceroyl phosphate <=> 3-Phospho-D-glycerate. ATP + 3-Phospho-D-glycerate <=> ADP + 3-Phospho-D-glyceroyl phosphate (R01512, EC 2.7.2.3). Catalysed by phosphoglycerate kinase: pgk (CHH26_09210).
4) 3-Phospho-D-glycerate <=> 2-Phospho-D-glycerate. 2-Phospho-D-glycerate <=> 3-Phospho-D-glycerate (R01518, EC 5.4.2.11). Catalysed by 2,3-bisphosphoglycerate-dependent phosphoglycerate mutase: gpmA (CHH26_01495).
5) 2-Phospho-D-glycerate <=> Phosphoenolpyruvate. 2-Phospho-D-glycerate <=> Phosphoenolpyruvate + H2O (R00658, EC 4.2.1.11). Catalysed by enolase 1/2/3: CHH26_08670.
6) Phosphoenolpyruvate => Pyruvate. ATP + Pyruvate <=> ADP + Phosphoenolpyruvate (R00200, EC 2.7.1.40). Catalysed by pyruvate kinase: pyk (CHH26_02410).

## Pentose phosphate pathway, non-oxidative phase, fructose-6P => ribose-5P (module M00007, complete in this genome)
1) D-Fructose 6-phosphate + D-Glyceraldehyde 3-phosphate <=> D-Erythrose 4-phosphate + D-Xylulose 5-phosphate (R01067, EC 2.2.1.1). Catalysed by transketolase: tkt (CHH26_09220).
2) D-Erythrose 4-phosphate + D-Fructose 6-phosphate <=> Sedoheptulose 7-phosphate + D-Glyceraldehyde 3-phosphate. Sedoheptulose 7-phosphate + D-Glyceraldehyde 3-phosphate <=> D-Erythrose 4-phosphate + D-Fructose 6-phosphate (R08575, EC 2.2.1.2). Catalysed by transaldolase: fsa (CHH26_05620).
3) Sedoheptulose 7-phosphate + D-Glyceraldehyde 3-phosphate <=> D-Ribose 5-phosphate + D-Xylulose 5-phosphate (R01641, EC 2.2.1.1). Catalysed by transketolase: tkt.
4) D-Xylulose 5-phosphate <=> D-Ribulose 5-phosphate. D-Ribulose 5-phosphate <=> D-Xylulose 5-phosphate (R01529, EC 5.1.3.1). Catalysed by ribulose-phosphate 3-epimerase: CHH26_00635.
5) D-Ribulose 5-phosphate <=> D-Ribose 5-phosphate. D-Ribose 5-phosphate <=> D-Ribulose 5-phosphate (R01056, EC 5.3.1.6). Catalysed by ribose 5-phosphate isomerase B: rpiB (CHH26_08760).

## Glyoxylate cycle (module M00012, complete in this genome)
1) Acetyl-CoA + Oxaloacetate <=> Citrate. Reaction R00351 (CHH26_07915), as in step 1 of module M00009.
2) Citrate => cis-Aconitate. Reaction R01325 (acnA), as in step 2 of module M00009.
3) cis-Aconitate => Isocitrate. Reaction R01900 (acnA), as in step 2 of module M00009.
4) Isocitrate => Glyoxylate. Isocitrate <=> Succinate + Glyoxylate (R00479, EC 4.1.3.1). Catalysed by isocitrate/methylisocitrate lyase: CHH26_09120.
5) Acetyl-CoA + Glyoxylate <=> (S)-Malate. (S)-Malate + CoA <=> Acetyl-CoA + H2O + Glyoxylate (R00472, EC 2.3.3.9). Catalysed by malate synthase: CHH26_05400.
6) (S)-Malate <=> Oxaloacetate. Reaction R00342 (mdh), as in step 10 of module M00009.

## Entner-Doudoroff pathway, glucose-6P => glyceraldehyde-3P + pyruvate (module M00008, complete in this genome)
1) beta-D-Glucose 6-phosphate => D-Glucono-1,5-lactone 6-phosphate. beta-D-Glucose 6-phosphate + NADP+ <=> D-Glucono-1,5-lactone 6-phosphate + NADPH + H+ (R02736, EC 1.1.1.363, 1.1.1.49). Catalysed by glucose-6-phosphate 1-dehydrogenase: zwf (CHH26_13205).
2) D-Glucono-1,5-lactone 6-phosphate => 6-Phospho-D-gluconate. D-Glucono-1,5-lactone 6-phosphate + H2O <=> 6-Phospho-D-gluconate (R02035, EC 3.1.1.31). Catalysed by 6-phosphogluconolactonase: CHH26_13560.
3) 6-Phospho-D-gluconate => 2-Dehydro-3-deoxy-6-phospho-D-gluconate. 6-Phospho-D-gluconate <=> 2-Dehydro-3-deoxy-6-phospho-D-gluconate + H2O (R02036, EC 4.2.1.12). Catalysed by phosphogluconate dehydratase: CHH26_13210.
4) 2-Dehydro-3-deoxy-6-phospho-D-gluconate <=> D-Glyceraldehyde 3-phosphate + Pyruvate (R05605, EC 4.1.2.14). Catalysed by 2-dehydro-3-deoxyphosphogluconate aldolase / (4S)-4-hydroxy-2-oxoglutarate aldolase: CHH26_13220.

## Glycine cleavage system (module M00621, complete in this genome)
1) Glycine + Lipoylprotein <=> [Protein]-S8-aminomethyldihydrolipoyllysine + CO2 (R03425, EC 1.4.4.2). Catalysed by glycine cleavage system P protein (glycine dehydrogenase) subunit 1: CHH26_13715; glycine cleavage system P protein (glycine dehydrogenase) subunit 2: CHH26_13710.
2) [Protein]-S8-aminomethyldihydrolipoyllysine + Tetrahydrofolate <=> Dihydrolipoylprotein + 5,10-Methylenetetrahydrofolate + Ammonia (R04125, EC 2.1.2.10). Catalysed by glycine cleavage system T protein (aminomethyltransferase): CHH26_13725.
3) Dihydrolipoylprotein => Lipoylprotein. Dihydrolipoylprotein + NAD+ <=> Lipoylprotein + NADH + H+ (R03815, EC 1.8.1.4). Catalysed by dihydrolipoyl dehydrogenase: lpdA.
4) From the substrate of step 2: Glycine + Tetrahydrofolate => Ammonia + 5,10-Methylenetetrahydrofolate. Glycine + Tetrahydrofolate + NAD+ <=> 5,10-Methylenetetrahydrofolate + Ammonia + CO2 + NADH + H+ (R01221, EC 1.4.1.27). Catalysed by glycine cleavage system P protein (glycine dehydrogenase) subunit 1: CHH26_13715; glycine cleavage system P protein (glycine dehydrogenase) subunit 2: CHH26_13710; dihydrolipoyl dehydrogenase: lpdA; glycine cleavage system T protein (aminomethyltransferase): CHH26_13725; glycine cleavage system H protein: gcvH (CHH26_13720).

## Serine biosynthesis, glycerate-3P => serine (module M00020, complete in this genome)
1) 3-Phospho-D-glycerate => 3-Phosphonooxypyruvate. 3-Phospho-D-glycerate + NAD+ <=> 3-Phosphonooxypyruvate + NADH + H+ (R01513, EC 1.1.1.95). Catalysed by D-3-phosphoglycerate dehydrogenase / 2-oxoglutarate reductase: CHH26_12140.
2) 3-Phosphonooxypyruvate => O-Phospho-L-serine. O-Phospho-L-serine + 2-Oxoglutarate <=> 3-Phosphonooxypyruvate + L-Glutamate (R04173, EC 2.6.1.52). Catalysed by phosphoserine aminotransferase: CHH26_12145.
3) O-Phospho-L-serine => L-Serine. O-Phospho-L-serine + H2O <=> L-Serine + Orthophosphate (R00582, EC 3.1.3.3). Catalysed by phosphoserine phosphatase: serB (CHH26_08885).

## Cysteine biosynthesis, serine => cysteine (module M00021, complete in this genome)
1) L-Serine => O-Acetyl-L-serine. L-Serine + Acetyl-CoA <=> O-Acetyl-L-serine + CoA (R00586, EC 2.3.1.30). Catalysed by serine O-acetyltransferase: CHH26_05480.
2) O-Acetyl-L-serine + Hydrogen sulfide => L-Cysteine. O-Acetyl-L-serine + Hydrogen sulfide <=> L-Cysteine + Acetate (R00897, EC 2.5.1.47). Catalysed by cysteine synthase: cysK (CHH26_08485), CHH26_12295, CHH26_13585.

## CAM (Crassulacean acid metabolism), light (module M00169, complete in this genome)
1) (S)-Malate <=> Pyruvate + CO2. (S)-Malate + NADP+ <=> Pyruvate + CO2 + NADPH + H+ (R00216, EC 1.1.1.40). Catalysed by malate dehydrogenase (oxaloacetate-decarboxylating)(NADP+): CHH26_02210.
2) Pyruvate => Phosphoenolpyruvate. ATP + Pyruvate + Orthophosphate <=> AMP + Phosphoenolpyruvate + Diphosphate (R00206, EC 2.7.9.1). Catalysed by pyruvate, orthophosphate dikinase: CHH26_08520.

## Reductive pentose phosphate cycle (Calvin cycle) (module M00165, partly present)
1) CO2 + D-Ribulose 1,5-bisphosphate => 3-Phospho-D-glycerate. Reaction R00024. No gene is listed for this step.
2) 3-Phospho-D-glycerate <=> 3-Phospho-D-glyceroyl phosphate. Reaction R01512 (pgk), as in step 3 of module M00002.
3) 3-Phospho-D-glyceroyl phosphate <=> D-Glyceraldehyde 3-phosphate. Reaction R01061 (gap), as in step 2 of module M00002.
4) D-Glyceraldehyde 3-phosphate <=> Glycerone phosphate. Reaction R01015 (CHH26_07970), as in step 1 of module M00002.
5) D-Glyceraldehyde 3-phosphate + Glycerone phosphate <=> D-Fructose 1,6-bisphosphate. D-Fructose 1,6-bisphosphate <=> Glycerone phosphate + D-Glyceraldehyde 3-phosphate (R01068, EC 4.1.2.13). Catalysed by fructose-bisphosphate aldolase, class I: CHH26_09185.
6) D-Fructose 1,6-bisphosphate => D-Fructose 6-phosphate. D-Fructose 1,6-bisphosphate + H2O <=> D-Fructose 6-phosphate + Orthophosphate (R00762, EC 3.1.3.11). Catalysed by fructose-1,6-bisphosphatase II / sedoheptulose-1,7-bisphosphatase: glpX (CHH26_01660).
7) D-Fructose 6-phosphate + D-Glyceraldehyde 3-phosphate <=> D-Erythrose 4-phosphate + D-Xylulose 5-phosphate. Reaction R01067 (tkt), as in step 1 of module M00007.
8) D-Erythrose 4-phosphate + Glycerone phosphate => Sedoheptulose 1,7-bisphosphate. Sedoheptulose 1,7-bisphosphate <=> Glycerone phosphate + D-Erythrose 4-phosphate (R01829, EC 4.1.2.13). Catalysed by fructose-bisphosphate aldolase, class I: CHH26_09185.
9) From the product of step 7: D-Erythrose 4-phosphate + D-Fructose 6-phosphate <=> Sedoheptulose 7-phosphate + D-Glyceraldehyde 3-phosphate. Reaction R08575 (fsa), as in step 2 of module M00007.
10) From the product of step 8: Sedoheptulose 1,7-bisphosphate => Sedoheptulose 7-phosphate. Sedoheptulose 1,7-bisphosphate + H2O <=> Sedoheptulose 7-phosphate + Orthophosphate (R01845, EC 3.1.3.11, 3.1.3.37). Catalysed by fructose-1,6-bisphosphatase II / sedoheptulose-1,7-bisphosphatase: glpX.
11) Sedoheptulose 7-phosphate + D-Glyceraldehyde 3-phosphate <=> D-Ribose 5-phosphate + D-Xylulose 5-phosphate. Reaction R01641 (tkt), as in step 3 of module M00007.
12) D-Ribose 5-phosphate <=> D-Ribulose 5-phosphate. Reaction R01056 (rpiB), as in step 5 of module M00007.
13) From the product of step 11: D-Xylulose 5-phosphate <=> D-Ribulose 5-phosphate. Reaction R01529 (CHH26_00635), as in step 4 of module M00007.
14) D-Ribulose 5-phosphate => D-Ribulose 1,5-bisphosphate. Reaction R01523. No gene is listed for this step.

## Pentose phosphate pathway (Pentose phosphate cycle) (module M00004, partly present)
1) beta-D-Glucose 6-phosphate => D-Glucono-1,5-lactone 6-phosphate. Reaction R02736 (zwf), as in step 1 of module M00008. Alternatively: beta-D-Glucose 6-phosphate + NAD+ <=> D-Glucono-1,5-lactone 6-phosphate + NADH + H+ (R10907, EC 1.1.1.363). Catalysed by glucose-6-phosphate 1-dehydrogenase: zwf.
2) D-Glucono-1,5-lactone 6-phosphate => 6-Phospho-D-gluconate. Reaction R02035 (CHH26_13560), as in step 2 of module M00008.
3) 6-Phospho-D-gluconate => D-Ribulose 5-phosphate. Reaction R01528 or R10221. No gene is listed for this step.
4) D-Ribulose 5-phosphate <=> D-Xylulose 5-phosphate. Reaction R01529 (CHH26_00635), as in step 4 of module M00007.
5) From the product of step 3: D-Ribulose 5-phosphate <=> D-Ribose 5-phosphate. Reaction R01056 (rpiB), as in step 5 of module M00007.
6) D-Ribose 5-phosphate + D-Xylulose 5-phosphate <=> Sedoheptulose 7-phosphate + D-Glyceraldehyde 3-phosphate. Reaction R01641 (tkt), as in step 3 of module M00007.
7) Sedoheptulose 7-phosphate + D-Glyceraldehyde 3-phosphate <=> D-Erythrose 4-phosphate + D-Fructose 6-phosphate. Reaction R08575 (fsa), as in step 2 of module M00007.
8) D-Erythrose 4-phosphate + D-Xylulose 5-phosphate <=> D-Fructose 6-phosphate + D-Glyceraldehyde 3-phosphate. Reaction R01067 (tkt), as in step 1 of module M00007.
9) D-Fructose 6-phosphate <=> alpha-D-Glucose 6-phosphate. alpha-D-Glucose 6-phosphate <=> D-Fructose 6-phosphate (R13199, EC 5.3.1.9). Catalysed by glucose-6-phosphate isomerase: CHH26_06070.
10) alpha-D-Glucose 6-phosphate <=> beta-D-Glucose 6-phosphate (R02739, EC 5.3.1.9). Catalysed by glucose-6-phosphate isomerase: CHH26_06070.

## Reductive citrate cycle (Arnon-Buchanan cycle) (module M00173, partly present)
1) Acetyl-CoA <=> Pyruvate. 2 Reduced ferredoxin + Acetyl-CoA + CO2 + 2 H+ <=> 2 Oxidized ferredoxin + Pyruvate + CoA (R01196, EC 1.2.7.11). Catalysed by 2-oxoglutarate/2-oxoacid ferredoxin oxidoreductase subunit alpha: CHH26_07455; 2-oxoglutarate/2-oxoacid ferredoxin oxidoreductase subunit beta: CHH26_07465.
2) Pyruvate => Phosphoenolpyruvate. Reaction R00206 (CHH26_08520), as in step 2 of module M00169.
3) Phosphoenolpyruvate => Oxaloacetate. Orthophosphate + Oxaloacetate <=> H2O + Phosphoenolpyruvate + CO2 (R00345, EC 4.1.1.31). Catalysed by phosphoenolpyruvate carboxylase: CHH26_15275.
4) Oxaloacetate <=> (S)-Malate. Reaction R00342 (mdh), as in step 10 of module M00009.
5) (S)-Malate <=> Fumarate. Reaction R01082 (CHH26_14675), as in step 9 of module M00009.
6) Fumarate <=> Succinate. Reaction R02164 (CHH26_07370, CHH26_07695, sdhC, sdhD), as in step 8 of module M00009.
7) Succinate <=> Succinyl-CoA. Reaction R00405 (CHH26_06470, CHH26_01440), as in step 7 of module M00009.
8) Succinyl-CoA <=> 2-Oxoglutarate. Reaction R01197 (CHH26_07455, CHH26_07465), as in the alternative to steps 4-5 of module M00009.
9) 2-Oxoglutarate <=> Isocitrate. Reaction R00267 (CHH26_06725), as in step 3 of module M00009.
10) Isocitrate => cis-Aconitate. Reaction R01900 (acnA), as in step 2 of module M00009.
11) cis-Aconitate => Citrate. Reaction R01325 (acnA), as in step 2 of module M00009.
12) Citrate => (3S)-Citryl-CoA. Reaction R01322. No gene is listed for this step.
13) (3S)-Citryl-CoA => Oxaloacetate + Acetyl-CoA. Reaction R00354. No gene is listed for this step.

## Propanoyl-CoA metabolism, propanoyl-CoA => succinyl-CoA (module M00741, partly present)
1) Propanoyl-CoA => (S)-Methylmalonyl-CoA. ATP + Propanoyl-CoA + HCO3- <=> ADP + Orthophosphate + (S)-Methylmalonyl-CoA (R01859, EC 6.4.1.3). Catalysed by propionyl-CoA carboxylase alpha subunit: CHH26_09680; propionyl-CoA carboxylase beta subunit: CHH26_09730.
2) (S)-Methylmalonyl-CoA => (R)-Methylmalonyl-CoA. Reaction R02765. No gene is listed for this step.
3) (R)-Methylmalonyl-CoA <=> Succinyl-CoA (R00833, EC 5.4.99.2). Catalysed by methylmalonyl-CoA mutase: CHH26_09710.

## Further reactions
* Acetyl-CoA => Malonyl-CoA. ATP + Acetyl-CoA + HCO3- <=> ADP + Orthophosphate + Malonyl-CoA (R00742, EC 6.4.1.2). Catalysed by acetyl-CoA carboxylase, biotin carboxylase subunit: accC (CHH26_10900); acetyl-CoA carboxylase carboxyl transferase subunit alpha: CHH26_09650; acetyl-CoA carboxylase carboxyl transferase subunit beta: CHH26_06930; acetyl-CoA carboxylase biotin carboxyl carrier protein: accB (CHH26_10895).
* 2-Methylfumaryl-CoA <=> 3-Methylfumaryl-CoA (R09283, EC 5.4.1.3). Catalysed by 2-methylfumaryl-CoA isomerase: CHH26_00235.
* 3-Methylfumaryl-CoA => (3S)-Citramalyl-CoA. 3-Methylfumaryl-CoA + H2O <=> (3S)-Citramalyl-CoA (R09282, EC 4.2.1.153). Catalysed by 3-methylfumaryl-CoA hydratase: CHH26_00245.
* Acetoacetyl-CoA <=> Acetyl-CoA. 2 Acetyl-CoA <=> CoA + Acetoacetyl-CoA (R00238, EC 2.3.1.9). Catalysed by acetyl-CoA C-acetyltransferase: CHH26_00240, CHH26_00295, CHH26_04915, CHH26_04945, CHH26_05160, CHH26_07790, CHH26_09875, CHH26_12535.
* Acetoacetyl-CoA <=> (R)-3-Hydroxybutanoyl-CoA. (R)-3-Hydroxybutanoyl-CoA + NADP+ <=> Acetoacetyl-CoA + NADPH + H+ (R01977, EC 1.1.1.36). Catalysed by acetoacetyl-CoA reductase: CHH26_00395.
* alpha-D-Glucose => alpha-D-Glucose 6-phosphate. ATP + alpha-D-Glucose <=> ADP + alpha-D-Glucose 6-phosphate (R01786, EC 2.7.1.2). Catalysed by glucokinase: glk (CHH26_13215).
* Hydrogen peroxide => Oxygen. 2 Hydrogen peroxide <=> Oxygen + 2 H2O (R00009, EC 1.11.1.6). Catalysed by catalase: CHH26_03355, CHH26_15020.
* Glycine => L-Serine. 5,10-Methylenetetrahydrofolate + Glycine + H2O <=> Tetrahydrofolate + L-Serine (R00945, EC 2.1.2.1). Catalysed by glycine hydroxymethyltransferase: glyA (CHH26_08765).
* Acetate => Acetyl-CoA. ATP + Acetate + CoA <=> AMP + Diphosphate + Acetyl-CoA (R00235, EC 6.2.1.1). Catalysed by acetyl-CoA synthetase: acs (CHH26_09380).
* 10-Formyltetrahydrofolate => 5,10-Methenyltetrahydrofolate. 5,10-Methenyltetrahydrofolate + H2O <=> 10-Formyltetrahydrofolate + H+ (R01655, EC 3.5.4.9). Catalysed by methylenetetrahydrofolate dehydrogenase (NADP+) / methenyltetrahydrofolate cyclohydrolase: CHH26_15340.
* 5,10-Methenyltetrahydrofolate => 5,10-Methylenetetrahydrofolate. 5,10-Methylenetetrahydrofolate + NADP+ <=> 5,10-Methenyltetrahydrofolate + NADPH (R01220, EC 1.5.1.5). Catalysed by methylenetetrahydrofolate dehydrogenase (NADP+) / methenyltetrahydrofolate cyclohydrolase: CHH26_15340.
* 5,10-Methylenetetrahydrofolate => 5-Methyltetrahydrofolate. 5-Methyltetrahydrofolate + NAD+ <=> 5,10-Methylenetetrahydrofolate + NADH + H+ (R07168, EC 1.5.1.54). Catalysed by methylenetetrahydrofolate reductase (NADH): metF (CHH26_13745).
* 3-Oxopropanoate => Acetyl-CoA. 3-Oxopropanoate + CoA + NAD+ <=> Acetyl-CoA + CO2 + NADH + H+ (R00705, EC 1.2.1.18, 1.2.1.27). Catalysed by malonate-semialdehyde dehydrogenase (acetylating) / methylmalonate-semialdehyde dehydrogenase: mmsA (CHH26_13595).
* 3-Oxopropanoate => Acetyl-CoA. 3-Oxopropanoate + CoA + NADP+ <=> Acetyl-CoA + CO2 + NADPH + H+ (R00706, EC 1.2.1.18). Catalysed by malonate-semialdehyde dehydrogenase (acetylating) / methylmalonate-semialdehyde dehydrogenase: mmsA.
* 2-Dehydro-3-deoxy-D-gluconate => 2-Dehydro-3-deoxy-6-phospho-D-gluconate. ATP + 2-Dehydro-3-deoxy-D-gluconate <=> ADP + 2-Dehydro-3-deoxy-6-phospho-D-gluconate (R01541, EC 2.7.1.45). Catalysed by 2-dehydro-3-deoxygluconokinase: CHH26_04245, CHH26_14110.
* Oxaloacetate => Phosphoenolpyruvate. ATP + Oxaloacetate <=> ADP + Phosphoenolpyruvate + CO2 (R00341, EC 4.1.1.49). Catalysed by phosphoenolpyruvate carboxykinase (ATP): CHH26_11970.
* D-Ribose 5-phosphate <=> 5-Phospho-alpha-D-ribose 1-diphosphate. ATP + D-Ribose 5-phosphate <=> AMP + 5-Phospho-alpha-D-ribose 1-diphosphate (R01049, EC 2.7.6.1). Catalysed by ribose-phosphate pyrophosphokinase: CHH26_01665.
* (Z)-But-2-ene-1,2,3-tricarboxylate <=> (2S,3R)-3-Hydroxybutane-1,2,3-tricarboxylate. (2S,3R)-3-Hydroxybutane-1,2,3-tricarboxylate <=> (Z)-But-2-ene-1,2,3-tricarboxylate + H2O (R04425, EC 4.2.1.99). Catalysed by aconitate hydratase A / 2-methylisocitrate dehydratase: acnA.
* Pyruvate => Acetyl-CoA. Pyruvate + CoA + NAD+ <=> Acetyl-CoA + CO2 + NADH + H+ (R00209, EC 1.2.1.104). Catalysed by pyruvate dehydrogenase E1 component subunit alpha: pdhA (CHH26_08085); pyruvate dehydrogenase E1 component subunit beta: CHH26_08090; dihydrolipoyl dehydrogenase: lpdA; pyruvate dehydrogenase E2 component (dihydrolipoyllysine-residue acetyltransferase): CHH26_08270.
* (S)-3-Hydroxybutanoyl-CoA <=> Acetoacetyl-CoA. (S)-3-Hydroxybutanoyl-CoA + NADP+ <=> Acetoacetyl-CoA + NADPH + H+ (R01976, EC 1.1.1.157). Catalysed by 3-hydroxybutyryl-CoA dehydrogenase: CHH26_02235.
* 2-Oxoglutarate => Succinyl-CoA. 2-Oxoglutarate + CoA + NAD+ <=> Succinyl-CoA + CO2 + NADH + H+ (R08549, EC 1.2.1.105). Catalysed by 2-oxoglutarate dehydrogenase E1 component: CHH26_06465; dihydrolipoyl dehydrogenase: lpdA; 2-oxoglutarate dehydrogenase E2 component (dihydrolipoamide succinyltransferase): CHH26_06460.
* alpha-D-Glucose 6-phosphate <=> beta-D-Fructose 6-phosphate (R02740, EC 5.3.1.9). Catalysed by glucose-6-phosphate isomerase: CHH26_06070.
* L-Serine => Ammonia + Pyruvate. L-Serine <=> Pyruvate + Ammonia (R00220, EC 4.3.1.17, 4.3.1.19). Catalysed by L-serine dehydratase: CHH26_15550; threonine dehydratase: CHH26_05950, CHH26_12400.
* Formaldehyde => Formate. S-Formylglutathione + H2O <=> Formate + Glutathione (R00527, EC 3.1.2.12). Catalysed by S-formylglutathione hydrolase: fghA (CHH26_03585).
* Formaldehyde => Formate. Formaldehyde + NAD+ + H2O <=> Formate + NADH + H+ (R00604, EC 1.2.1.46). Catalysed by glutathione-independent formaldehyde dehydrogenase: CHH26_14525.
* Formaldehyde => Formate. S-(Hydroxymethyl)glutathione + NAD+ <=> S-Formylglutathione + NADH + H+ (R06983, EC 1.1.1.284). Catalysed by S-(hydroxymethyl)glutathione dehydrogenase / alcohol dehydrogenase: CHH26_03045, CHH26_03570, CHH26_14510.

## Modules complete in this genome
* Serine biosynthesis, glycerate-3P => serine (M00020)
* Cysteine biosynthesis, serine => cysteine (M00021)
* Citrate cycle, first carbon oxidation, oxaloacetate => 2-oxoglutarate (M00010)
* Citrate cycle, second carbon oxidation, 2-oxoglutarate => oxaloacetate (M00011)
* Glyoxylate cycle (M00012)
* Glycolysis, core module involving three-carbon compounds (M00002)
* PRPP biosynthesis, ribose-5P => PRPP (M00005)
* Pentose phosphate pathway, non-oxidative phase, fructose-6P => ribose-5P (M00007)
* Entner-Doudoroff pathway, glucose-6P => glyceraldehyde-3P + pyruvate (M00008)
* Citrate cycle (TCA cycle, Krebs cycle) (M00009)
* Glycine cleavage system (M00621)
* CAM (Crassulacean acid metabolism), dark (M00168)
* Pyruvate oxidation, pyruvate => acetyl-CoA (M00307)
* CAM (Crassulacean acid metabolism), light (M00169)
